Leucine Biosynthesis (SMP0394628)

Organism: Sutterella wadsworthensis 3_1_45B
Category: Metabolite Pathway / Metabolic
Propagated by homology from SMP0000831

Description:
Leucine biosynthesis involves a five-step conversion process starting with the valine precursor 2-keto-isovalerate interacting with acetyl-CoA and water through a 2-isopropylmalate synthase resulting in Coenzyme A, hydrogen Ion and 2-isopropylmalic acid. The latter compound reacts with isopropylmalate isomerase which dehydrates the compound resulting in a Isopropylmaleate. This compound reacts with water through a isopropylmalate isomerase resulting in 3-isopropylmalate. This compound interacts with a NAD-driven D-malate / 3-isopropylmalate dehydrogenase results in 2-isopropyl-3-oxosuccinate. This compound interacts spontaneously with hydrogen resulting in the release of carbon dioxide and ketoleucine. Ketoleucine interacts in a reversible reaction with L-glutamic acid through a branched-chain amino-acid aminotransferase resulting in Oxoglutaric acid and L-leucine. L-leucine can then be exported outside the cytoplasm through a transporter: L-amino acid efflux transporter. In the final step, ketoleucine can be catalyzed to form L-leucine by branched-chain amino-acid aminotransferase (IlvE) and tyrosine aminotransferase (TryB). L-Glutamic acid can also be transformed into oxoglutaric acid by these two enzymes. Tyrosine aminotransferase can be suppressed by lecuine, and inhibited by 2-keto-isovarlerate and its end product, tyrosine. 2-ketoisocaproate can not be introduced if 2-keto-isovarlerate inhibit TyrB and IlvE is absent.